Pentose and glucuronate interconversions in Staphylococcus aureus M0288
Subsystem of AGORA2 Staphylococcus aureus M0288, a genome-scale metabolic model of Staphylococcus aureus M0288, version 2.01. It holds 3 reactions and 3 genes.

1. L-arabinitol:NADP oxidoreductase, EC 1.1.1.21
   L-arabinitol + NADP+ <-> L-arabinose + H+ + NADPH  (cytosol)
   Genes: B960_RS05060 or B960_RS10705

2. L-ribulose-5-phosphate 3-epimerase, EC 5.1.3.22, 5.-.-.-
   L-Ribulose 5-phosphate <-> L-Xylulose 5-phosphate  (cytosol)
   Genes: 1224927.3.698_38.peg

3. UDPglucoseNAD+ oxidoreductase, EC 1.1.1.22
   H2O + 2 NAD+ + UDPglucose <-> 3 H+ + 2 NADH + UDP-D-glucuronate  (cytosol)

Genes: B960_RS05060, B960_RS10705, 1224927.3.698_38.peg